# Cobalamin transport and metabolism - Paraburkholderia phytofirmans OLGA172
KEGG pathway buz04980
Organism: Paraburkholderia phytofirmans OLGA172 (Prokaryotes > Bacteria > Betaproteobacteria > Paraburkholderia)
The steps and any description are KEGG's general ones. This genome's genes are matched to them by orthology.
Class: Organismal Systems > Digestive system

## Interactions and regulation (reference wiring, genes placed by orthology)
Key: -> activation, -| inhibition, => induced expression, =| repressed expression, --- binding, -+- dissociation, ..> indirect effect, -/- lost interaction, ... state change.
AYM40_02385 [MMAB] -> Cob(II)alamin (binding/association)
Cobamide coenzyme -> AYM40_25340 [MUT]

## Genes
AYM40_02385: cobalamin adenosyltransferase [K00798; EC 2.5.1.17]
AYM40_25340: hypothetical protein [K01847; EC 5.4.99.2]
AYM40_01085: methionine synthase [K00548; EC 2.1.1.13]
AYM40_01090: 5-methyltetrahydrofolate--homocysteine methyltransferase [K00548; EC 2.1.1.13]
